Phenylalanine, tyrosine and tryptophan biosynthesis in an organism or community that the file does not name
Subsystem of matlab_r5 (LabFisUFV/lista-GEM), a genome-scale metabolic model of an organism or community that the file does not name. It holds 32 reactions and 20 genes.
The model file names no subsystems; reactions are grouped by the subsystem or pathway that their identifiers have in BiGG, VMH, KEGG or MetaCyc, so a group may be only a fragment of its pathway.

1. 2-deoxy-D-arabino-heptulosonate 7-phosphate synthetase (r_0020), EC 2.5.1.54
   D-erythrose 4-phosphate + H2O + phosphoenolpyruvate → 7-phospho-2-dehydro-3-deoxy-D-arabino-heptonic acid + phosphate  (mitochondrion)
   Genes: ODQ72126.1 or ODQ75752.1 or ODQ72126.1 or ODQ75752.1
   Note: Included by getModelFromHomology

2. 3-deoxy-D-arabino-heptulosonate 7-phosphate synthetase (r_0042), EC 2.5.1.54
   D-erythrose 4-phosphate + H2O + phosphoenolpyruvate → 7-phospho-2-dehydro-3-deoxy-D-arabino-heptonic acid + phosphate  (cytoplasm)
   Genes: ODQ72126.1 or ODQ75752.1 or ODQ72126.1 or ODQ75752.1
   Note: Included by getModelFromHomology

3. 3-dehydroquinate synthase (r_0040), EC 1.1.1.25, 2.5.1.19, 2.7.1.71, 4.2.1.10, 4.2.3.4
   7-phospho-2-dehydro-3-deoxy-D-arabino-heptonic acid → 3-dehydroquinate + phosphate  (cytoplasm)
   Genes: ODQ75844.1
   Note: Included by getModelFromHomology

4. 3-dehydroquinate dehydratase (r_0039), EC 1.1.1.25, 2.5.1.19, 2.7.1.71, 4.2.1.10, 4.2.3.4
   3-dehydroquinate → 3-dehydroshikimate + H2O  (cytoplasm)
   Genes: ODQ75844.1
   Note: Included by getModelFromHomology

5. shikimate dehydrogenase (r_0996), EC 1.1.1.25, 2.5.1.19, 2.7.1.71, 4.2.1.10, 4.2.3.4
   3-dehydroshikimate + H+ + NADPH → NADP(+) + shikimate  (cytoplasm)
   Genes: ODQ75844.1
   Note: Included by getModelFromHomology

6. prephenate dehydrogenase (NADP) (r_0939), EC 1.3.1.13
   NADP(+) + prephenate → 3-(4-hydroxyphenyl)pyruvate + CO2 + NADPH  (cytoplasm)
   Genes: ODQ72077.1
   Note: Included by getModelFromHomology

7. tyrosine transaminase (r_1063), EC 2.6.1.39, 2.6.1.57
   3-(4-hydroxyphenyl)pyruvate + L-glutamate ⇌ 2-oxoglutarate + L-tyrosine  (cytoplasm)
   Genes: ODQ70471.1 or ODQ70511.1
   Note: Included by getModelFromHomology

8. 2-aminoadipate transaminase (r_0018), EC 2.6.1.39, 2.6.1.57, 2.6.1.7
   2-oxoadipic acid + L-glutamate ⇌ 2-oxoglutarate + L-2-aminoadipate  (cytoplasm)
   Genes: ODQ72953.1
   Note: Included by getModelFromHomology

9. aspartate transaminase (r_0216), EC 2.6.1.1
   2-oxoglutarate + L-aspartate ⇌ L-glutamate + oxaloacetate  (cytoplasm)
   Genes: ODQ71164.1 or ODQ72051.1
   Note: Included by getModelFromHomology

10. histidinol-phosphate transaminase (r_0538), EC 2.6.1.9
   3-(imidazol-4-yl)-2-oxopropyl dihydrogen phosphate + L-glutamate → 2-oxoglutarate + L-histidinol phosphate  (cytoplasm)
   Genes: ODQ76348.1
   Note: Included by getModelFromHomology

11. L-erythro-4-hydroxyglutamate:2-oxoglutarate aminotransferase (r_0681), EC 2.6.1.1
   2-oxoglutarate + erythro-4-hydroxy-L-glutamic acid → 4-hydroxy-2-oxoglutarate + L-glutamate  (cytoplasm)
   Genes: ODQ71164.1 or ODQ72051.1
   Note: Included by getModelFromHomology

12. phenylalanine transaminase (r_0851), EC 2.6.1.39, 2.6.1.57
   2-oxoglutarate + L-phenylalanine ⇌ keto-phenylpyruvate + L-glutamate  (cytoplasm)
   Genes: ODQ70471.1 or ODQ70511.1
   Note: Included by getModelFromHomology

13. phenylalanine transaminase (r_2117), EC 2.6.1.57, 2.6.1.7
   L-phenylalanine + pyruvate ⇌ keto-phenylpyruvate + L-alanine  (cytoplasm)
   Genes: ODQ70471.1 or ODQ70511.1
   Note: Included by getModelFromHomology

14. tryptophan transaminase (r_2118), EC 2.6.1.57, 2.6.1.7
   keto-phenylpyruvate + L-tryptophan → indole-3-pyruvate + L-phenylalanine  (cytoplasm)
   Genes: ODQ70471.1 or ODQ70511.1
   Note: Included by getModelFromHomology

15. tyrosine transaminase (r_2119), EC 2.6.1.57, 2.6.1.7
   3-(4-hydroxyphenyl)pyruvate + L-alanine ⇌ L-tyrosine + pyruvate  (cytoplasm)
   Genes: ODQ70471.1 or ODQ70511.1
   Note: Included by getModelFromHomology

16. tryptophan transaminase (r_1056), EC 2.6.1.39, 2.6.1.57
   2-oxoglutarate + L-tryptophan → indole-3-pyruvate + L-glutamate  (cytoplasm)
   Genes: ODQ70471.1 or ODQ70511.1
   Note: Included by getModelFromHomology

17. 4-hydroxyphenylpyruvate dioxygenase (y300035), EC 1.13.11.27
   3-(4-hydroxyphenyl)pyruvate + oxygen → CO2 + homogentisate  (cytoplasm)
   Genes: ODQ76756.1 or ODQ76833.1
   Note: Included by getModelFromHomology

18. shikimate kinase (r_0997), EC 1.1.1.25, 2.5.1.19, 2.7.1.71, 4.2.1.10, 4.2.3.4
   ATP + shikimate → 3-phosphoshikimic acid + ADP + H+  (cytoplasm)
   Genes: ODQ75844.1
   Note: Included by getModelFromHomology

19. 3-phosphoshikimate 1-carboxyvinyltransferase (r_0065), EC 1.1.1.25, 2.5.1.19, 2.7.1.71, 4.2.1.10, 4.2.3.4
   3-phosphoshikimic acid + phosphoenolpyruvate → 5-O-(1-carboxyvinyl)-3-phosphoshikimic acid + phosphate  (cytoplasm)
   Genes: ODQ75844.1
   Note: Included by getModelFromHomology

20. chorismate synthase (r_0279), EC 4.2.3.5
   5-O-(1-carboxyvinyl)-3-phosphoshikimic acid → chorismate + phosphate  (cytoplasm)
   Genes: ODQ72579.1
   Note: Included by getModelFromHomology

21. anthranilate synthase (r_0203), EC 4.1.3.27
   chorismate + L-glutamine → anthranilate + H+ + L-glutamate + pyruvate  (cytoplasm)
   Genes: (ODQ72190.1 and ODQ75118.1) or ODQ75129.1
   Note: Included by getModelFromHomology

22. anthranilate phosphoribosyltransferase (r_0202), EC 2.4.2.18
   anthranilate + PRPP → diphosphate + N-(5-phospho-beta-D-ribosyl)anthranilate  (cytoplasm)
   Genes: ODQ71165.1
   Note: Included by getModelFromHomology

23. phosphoribosylanthranilate isomerase (r_0913), EC 5.3.1.24
   N-(5-phospho-beta-D-ribosyl)anthranilate → 1-(2-carboxyphenylamino)-1-deoxy-D-ribulose 5-phosphate  (cytoplasm)
   Genes: ODQ75118.1 or ODQ75129.1
   Note: Included by getModelFromHomology

24. indole-3-glycerol-phosphate synthase (r_0566), EC 4.1.1.48, 4.1.3.27
   1-(2-carboxyphenylamino)-1-deoxy-D-ribulose 5-phosphate + H+ → 1-C-(indol-3-yl)glycerol 3-phosphate + CO2 + H2O  (cytoplasm)
   Genes: ODQ75118.1 or ODQ75129.1
   Note: Included by getModelFromHomology

25. tryptophan synthase (indoleglycerol phosphate) (r_1055), EC 4.2.1.20
   1-C-(indol-3-yl)glycerol 3-phosphate + L-serine → glyceraldehyde 3-phosphate + H2O + L-tryptophan  (cytoplasm)
   Genes: ODQ71279.1 or ODQ71279.1
   Note: Included by getModelFromHomology

26. chorismate mutase (r_0278), EC 5.4.99.5
   chorismate → prephenate  (cytoplasm)
   Genes: ODQ76639.1
   Note: Included by getModelFromHomology

27. prephenate dehydratase (r_0938), EC 4.2.1.51
   H+ + prephenate → CO2 + H2O + keto-phenylpyruvate  (cytoplasm)
   Genes: ODQ72774.1
   Note: Included by getModelFromHomology

28. aspartate transaminase (r_0217), EC 2.6.1.1
   L-glutamate + oxaloacetate → 2-oxoglutarate + L-aspartate  (mitochondrion)
   Genes: ODQ71164.1 or ODQ72051.1
   Note: Included by getModelFromHomology

29. L-erythro-4-hydroxyglutamate:2-oxoglutarate aminotransferase (r_0682), EC 2.6.1.1
   2-oxoglutarate + erythro-4-hydroxy-L-glutamic acid → 4-hydroxy-2-oxoglutarate + L-glutamate  (mitochondrion)
   Genes: ODQ71164.1 or ODQ72051.1
   Note: Included by getModelFromHomology

30. aspartate transaminase (r_0218), EC 2.6.1.1
   2-oxoglutarate + L-aspartate ⇌ L-glutamate + oxaloacetate  (peroxisome)
   Genes: ODQ71164.1 or ODQ72051.1
   Note: Included by getModelFromHomology

31. tyrosine transaminase (r_1065), EC 2.6.1.1
   3-(4-hydroxyphenyl)pyruvate + L-glutamate → 2-oxoglutarate + L-tyrosine  (peroxisome)
   Genes: ODQ71164.1 or ODQ72051.1
   Note: Included by getModelFromHomology

32. L-erythro-4-hydroxyglutamate:2-oxoglutarate aminotransferase (r_0683), EC 2.6.1.1
   2-oxoglutarate + erythro-4-hydroxy-L-glutamic acid → 4-hydroxy-2-oxoglutarate + L-glutamate  (peroxisome)
   Genes: ODQ71164.1 or ODQ72051.1
   Note: Included by getModelFromHomology